JX_bin_39_pep (JianfengLiu1/Biohydrogen_GEMs_iMeta), a genome-scale metabolic model of an organism or community that the file does not name: subsystems with one or two reactions
The model file names no subsystems; reactions are grouped by the subsystem or pathway that their identifiers have in BiGG, VMH, KEGG or MetaCyc, so a group may be only a fragment of its pathway.

Pantothenate and CoA biosynthesis
1. 2-dehydropantoate formaldehyde-lyase (3-methyl-2-oxobutanoate-forming), EC 2.1.2.11, 4.1.2.12
   2-Dehydropantoate <-> 3-Methyl-2-oxobutanoate + Formaldehyde  (cytosol)

Transport, ABC system
1. GABA transport via ABC system  periplasm
   4-Aminobutanoate [periplasm] + ATP [cytosol] + H2O [cytosol] -> 4-Aminobutanoate [cytosol] + ADP [cytosol] + H+ [cytosol] + Phosphate [cytosol]
   Genes: JX_bin_39_GM000041
2. Dimethyl sulfone transport via ABC system  periplasm
   ATP [cytosol] + Dimethyl sulfone [periplasm] + H2O [cytosol] -> ADP [cytosol] + Dimethyl sulfone [cytosol] + H+ [cytosol] + Phosphate [cytosol]

Aminosugars metabolism
1. Phosphoacetylglucosamine mutase, EC 5.4.2.3
   N-Acetyl-D-glucosamine 6-phosphate <-> N-Acetyl-D-glucosamine 1-phosphate  (cytosol)
   Genes: JX_bin_39_GM000062

Fatty Acid Degradation
1. Fatty acid  CoA ligase  tetradecanoate
   ATP + CoA + Tetradecanoate (n-C14:0) -> AMP + Diphosphate + Tetradecanoyl-CoA (n-C14:0CoA)  (cytosol)
   Genes: JX_bin_39_GM000567
2. Acyl-CoA dehydrogenase (tetradecanoyl-CoA), EC 1.3.99.3
   NAD+ + Tetradecanoyl-CoA (n-C14:0CoA) <-> H+ + NADH + Trans-Tetradec-2-enoyl-CoA  (cytosol)

Riboflavin metabolism
1. Acid phosphatase (FMN), EC 3.1.3.102, 3.1.3.2
   FMN C17H19N4O9P + H2O -> Phosphate + Riboflavin C17H20N4O6  (cytosol)

Propanoate metabolism
1. Acetyl-CoA synthase (propionate), EC 6.2.1.17
   ATP + CoA + Propionate (n-C3:0) -> AMP + Propanoyl-CoA + Diphosphate  (cytosol)
2. Propionyl-CoA carboxylase, EC 6.4.1.3
   ATP + Bicarbonate + Propanoyl-CoA -> ADP + H+ + (S)-Methylmalonyl-CoA + Phosphate  (cytosol)
   Genes: JX_bin_39_GM000549

Alternate Carbon, Butanediol Metabolism
1. Acetoin dehydrogenase
   R Acetoin + CoA + NAD+ -> Acetaldehyde + Acetyl-CoA + H+ + NADH  (cytosol)
   Genes: JX_bin_39_GM000157

Pyruvate Met
1. Acylphosphatase (2), EC 3.6.1.7
   Acetyl phosphate + H2O -> Acetate + H+ + Phosphate  (cytosol)

Selenoamino acid metabolism
1. Selenate adenylyltransferase, EC 2.7.7.4
   ATP + H+ + Selenate -> Adenylylselenate + Diphosphate  (cytosol)
2. Adenylyl-selenate kinase, EC 2.7.1.25
   Adenylylselenate + ATP -> 3'-Phosphoadenylylselenate + ADP + H+  (cytosol)

Alanine and Aspartate Metabolism
1. Alanine racemase, EC 5.1.1.1
   L-Alanine <-> D-Alanine  (cytosol)
   Genes: JX_bin_39_GM000465 or JX_bin_39_GM000784
2. E L-alanine-alpha-keto acid aminotransferase, EC 2.6.1.12
   L-Alanine + Oxaloacetate <-> L-Aspartate + Pyruvate  (cytosol)
   Genes: JX_bin_39_GM000677

Cellulose Metabolism
1. Cellobiose phosphorylase, EC 2.4.1.20
   Cellobiose + Phosphate <-> D-Glucose 1-phosphate + D-Glucose  (cytosol)

Iron uptake and metabolism
1. Carboxymycobactin Fe loading reaction  spontaneous
   Carboxymycobactin T (R=8 carbon, final carbon is carboxyl group) + Iron (Fe3+) -> Iron(III) chelated carboxymycobactin T (R=8 carbon, final carbon is carboxyl group)  (extracellular space)
   Genes: none (spontaneous)
2. Ferripyoverdine complex formation  P putida KT2440 specific
   Iron (Fe3+) + Pyoverdine P putida specific <-> Ferrypyoverdine P putida KT2440 specific  (extracellular space)
   Genes: none (spontaneous)

Sulfite metabolism
1. Cyanide sulfurtransferase, EC 2.8.1.1
   Hydrogen cyanide + Thiosulfate -> H+ + Sulfite + Thiocyanate  (cytosol)

Pyrimidine Biosynthesis
1. Dihydoorotic acid dehydrogenase, EC 1.3.1.14
   NADH + Orotate + H+ -> (S)-Dihydroorotate + NAD+  (cytosol)

Pyrimidine metabolism (De novo)
1. DHR_1
   N-Carbamoyl-L-aspartate + H+ <-> (S)-Dihydroorotate + H2O  (cytosol)

Alternate Carbon and Nitrogen source, D Amino acids Metabolism
1. Methionine racemase
   L-Methionine <-> D-Methionine  (cytosol)

Fatty Acid Metabolism
1. Fatty acid synthase  n C160, EC 2.3.1.85
   3 H+ + Malonyl CoA + 2 NADPH + Tetradecanoate (n-C14:0) -> CO2 + CoA + H2O + Hexadecanoate (n-C16:0) + 2 NADP+  (cytosol)
2. Fatty acid synthase  n C181
   4 H+ + Hexadecanoate (n-C16:0) + Malonyl CoA + 3 NADPH + O2 -> CO2 + CoA + 3 H2O + 3 NADP+ + Octadecenoate (n-C18:1)  (cytosol)

Citric Acid Cycle
1. Fumarase, EC 4.2.1.2
   Fumarate + H2O <-> L-Malate  (cytosol)
   Genes: JX_bin_39_GM001019
2. Isocitrate dehydrogenase (NADP), EC 1.1.1.42
   Isocitrate + NADP+ <-> 2-Oxoglutarate + CO2 + NADPH  (cytosol)
   Genes: JX_bin_39_GM000033

Glycine, serine and threonine metabolism
1. Glycine-cleavage complex, EC 1.4.4.2
   Glycine + H+ + Lipoylprotein S2X -> S Aminomethyldihydrolipoylprotein CH6NS2X + CO2  (cytosol)
   Genes: JX_bin_39_GM000656 and JX_bin_39_GM000657

One carbon pool by folate
1. Glycine cleavage complex, EC 2.1.2.10
   S Aminomethyldihydrolipoylprotein CH6NS2X + 5,6,7,8-Tetrahydrofolate -> Dihydrolipolprotein H2S2X + 5,10-Methylenetetrahydrofolate + Ammonium  (cytosol)
   Genes: JX_bin_39_GM000657 or JX_bin_39_GM000658 or JX_bin_39_GM000659

Lysine degradation
1. GCDH
   Glutaryl-CoA mitochondria <-> Crotonoyl-CoA + CO2 + H+  (cytosol)

Putative Transporters
1. 4-aminobutyrate/glutamate antiport
   4-Aminobutanoate [cytosol] + L-Glutamate [extracellular space] <-> 4-Aminobutanoate [extracellular space] + L-Glutamate [cytosol]

Glutathione metabolism
1. Glutathione hydralase (periplasmic), EC 3.4.19.13
   Reduced glutathione + H2O -> Cys Gly + L-Glutamate  (cytosol)

Glyoxylate and dicarboxylate metabolism
1. (3R)-3-Hydroxybutanoyl-CoA hydro-lyase, EC 4.2.1.55
   (R)-3-Hydroxybutyryl-CoA <-> Crotonoyl-CoA + H2O  (cytosol)
   Genes: JX_bin_39_GM000384
2. Serine-glyoxilate aminotransferase, EC 2.6.1.45
   Glyoxylate + L-Serine <-> Glycine + Hydroxypyruvate  (cytosol)
   Genes: JX_bin_39_GM000677

Central Metabolism
1. Isobutyryl-CoA mutase, EC 5.4.99.13
   Butanoyl-CoA <-> Isobutyryl-CoA  (cytosol)
2. Pyruvate,phosphate dikinase., EC 2.7.9.1
   ATP + Phosphate + Pyruvate -> AMP + H+ + Phosphoenolpyruvate + Diphosphate  (cytosol)
   Genes: JX_bin_39_GM000517

ICIT transport
1. Isocitrate transport inout via proton symport
   H+ [extracellular space] + Isocitrate [extracellular space] -> H+ [cytosol] + Isocitrate [cytosol]

Fatty acid elongation
1. B-ketoacyl synthetase (palmitate, n-C16:0), EC 2.3.1.41, 2.3.1.85
   Acetyl-CoA + 20 H+ + 7 Malonyl CoA + 14 NADPH -> 7 CO2 + 8 CoA + 6 H2O + Hexadecanoate (n-C16:0) + 14 NADP+  (cytosol)
   Genes: JX_bin_39_GM000905 or (JX_bin_39_GM000905 and JX_bin_39_GM000908 and JX_bin_39_GM000909)

Channel-type facilitator
1. Potassium transport out via proton antiport
   H+ [extracellular space] + Potassium [cytosol] -> H+ [cytosol] + Potassium [extracellular space]
   Genes: JX_bin_39_GM001064
2. Cation Diffusion Facilitator (Cdf) Tcdb:2.A.4.2.3
   Zinc [extracellular space] -> Zinc [cytosol]
   Genes: JX_bin_39_GM000504

Lipid Metabolism
1. NAD diphosphatase, peroxisomal
   H2O + NAD+ <-> AMP + NMN + 2 H+  (cytosol)
   Genes: JX_bin_39_GM000888

Oxidoreduction of electron transfer metabolites
1. NADH dehydrogenase (ubiquinone-8 & 3.5 protons), EC 1.6.5.3
   4.5 H+ [cytosol] + NADH [cytosol] + Ubiquinone-8 [cytosol] -> 3.5 H+ [extracellular space] + NAD+ [cytosol] + Ubiquinol-8 [cytosol]
   Genes: JX_bin_39_GM000380 and JX_bin_39_GM000381 and JX_bin_39_GM000383

Nicotinate and nicotinamide metabolism
1. NAPRTase (rev), EC 2.4.2.11
   H+ + Nicotinate + 5-Phospho-alpha-D-ribose 1-diphosphate <-> Nicotinate D-ribonucleotide + Diphosphate  (cytosol)

NAD Metabolism
1. Nicotinamide ribonucleotide phosphohydrolase, EC 3.1.3.-, 3.1.3.5
   H2O + NMN -> Phosphate + N Ribosylnicotinamide  (cytosol)
   Genes: JX_bin_39_GM000248
2. 5'-nucleotidase, EC 3.1.3.-, 3.1.3.5
   H2O + Nicotinate D-ribonucleotide -> Nicotinate D-ribonucleoside + Phosphate  (cytosol)
   Genes: JX_bin_39_GM000248

Biomass and maintenance functions
1. Nucleoside-triphosphatase (ATP), EC 3.6.1.15, 3.6.1.3, 3.6.1.5, 3.6.1.8, 3.6.3.1, 3.6.3.10, 3.6.3.11, 3.6.3.12, 3.6.3.14, 3.6.3.15, 3.6.3.16, 3.6.3.17, 3.6.3.18, 3.6.3.19, 3.6.3.2, 3.6.3.20, 3.6.3.21, 3.6.3.22, 3.6.3.23, 3.6.3.24, 3.6.3.25, 3.6.3.26, 3.6.3.27, 3.6.3.28, 3.6.3.29, 3.6.3.3, 3.6.3.30, 3.6.3.31, 3.6.3.32, 3.6.3.33, 3.6.3.34, 3.6.3.35, 3.6.3.36, 3.6.3.37, 3.6.3.38, 3.6.3.39, 3.6.3.4, 3.6.3.40, 3.6.3.41, 3.6.3.42, 3.6.3.43, 3.6.3.44, 3.6.3.46, 3.6.3.47, 3.6.3.48, 3.6.3.49, 3.6.3.5, 3.6.3.50, 3.6.3.51, 3.6.3.52, 3.6.3.53, 3.6.3.54, 3.6.3.6, 3.6.3.7, 3.6.3.8, 3.6.3.9, 3.6.4.1, 3.6.4.10, 3.6.4.11, 3.6.4.12, 3.6.4.13, 3.6.4.2, 3.6.4.3, 3.6.4.4, 3.6.4.5, 3.6.4.6, 3.6.4.7, 3.6.4.8, 3.6.4.9
   ATP + H2O -> ADP + H+ + Phosphate  (cytosol)
   Genes: JX_bin_39_GM000217
2. ATP maintenance requirement, EC 3.6.1.15, 3.6.1.3, 3.6.1.5
   ATP + H2O -> ADP + H+ + Phosphate  (cytosol)

Tryptophan metabolism
1. ODH2E
   2 Oxoadipate + CoA + NAD+ -> CO2 + Glutaryl-CoA mitochondria + NADH  (cytosol)

Valine, leucine and isoleucine degradation
1. 2-oxoisovalerate dehydrogenase (acylating; 4-methyl-2-oxopentaoate), EC 1.2.1.25
   4-Methyl-2-oxopentanoate + CoA + NAD+ <-> CO2 + Isovaleryl-CoA + NADH  (cytosol)
2. 2-oxoisovalerate dehydrogenase (acylating; 3-methyl-2-oxobutanoate), EC 1.2.1.25
   3-Methyl-2-oxobutanoate + CoA + NAD+ -> CO2 + Isobutyryl-CoA + NADH  (cytosol)

TCA cycle
1. Pyruvate carboxylase, EC 6.4.1.1
   ATP + Bicarbonate + Pyruvate -> ADP + H+ + Oxaloacetate + Phosphate  (cytosol)
   Genes: JX_bin_39_GM000581

Calvin cycle/Pentose phosphate pathway
1. Phosphoketolase (fructose-6-phosphate utilizing)
   D-Fructose 6-phosphate + Phosphate -> Acetyl phosphate + D-Erythrose 4-phosphate + H2O  (cytosol)

Inorganic polyphosphates metabolism
1. Polyphosphate utilization  GDP dependent
   47 GDP + Polyphosphate 50 -> 47 GTP + Inorganic triphosphate  (cytosol)
2. Polyphosphate kinase  PolyP synthesis
   47 ATP + Inorganic triphosphate <-> 47 ADP + Polyphosphate 50  (cytosol)

CoA Biosynthesis
1. 4'-Phosphopantothenate:L-cysteine ligase, EC 6.3.2.5
   D-4'-Phosphopantothenate + ATP + L-Cysteine -> N-((R)-4-Phosphopantothenoyl)-L-cysteine + AMP + H+ + Diphosphate  (cytosol)
   Genes: JX_bin_39_GM000726

Purine metabolism (De novo)
1. Phosphoribosylamine---glycine ligase, EC 6.3.4.13
   ATP + Glycine + 5-Phospho-beta-D-ribosylamine <-> ADP + N1-(5-Phospho-D-ribosyl)glycinamide + H+ + Phosphate  (cytosol)
   Genes: JX_bin_39_GM000867

Nucleotides and nucleic acids
1. Phosphoribosylaminoimidazole synthetase, EC 6.3.3.1
   ATP + 2-(Formamido)-N1-(5-phospho-D-ribosyl)acetamidine -> ADP + 5-amino-1-(5-phospho-D-ribosyl)imidazole + H+ + Phosphate  (cytosol)
   Genes: JX_bin_39_GM000870

Translation
1. Pseudouridylate synthase
   Alpha-D-Ribose 5-phosphate + Uracil -> H2O + Pseudouridine 5 phosphate  (cytosol)

Alanine, aspartate and glutamate metabolism
1. Serine-pyruvate aminotransferase, EC 2.6.1.51
   Pyruvate + L-Serine -> L-Alanine + Hydroxypyruvate  (cytosol)
   Genes: JX_bin_39_GM000677

FUM transport
1. Succinate:fumarate antiporter
   Fumarate [extracellular space] + Succinate [cytosol] <-> Fumarate [cytosol] + Succinate [extracellular space]

PEP-dependent transporter
1. UACCpts
   H2O [cytosol] + Phosphoenolpyruvate [cytosol] + UDP-N-acetyl-3-O-(1-carboxyvinyl)-D-glucosamine [extracellular space] -> 3 H+ [cytosol] + Phosphate [cytosol] + Pyruvate [cytosol] + UDP-N-acetyl-3-O-(1-carboxyvinyl)-D-glucosamine [cytosol]

Aminosugar metabolism
1. UDP-N-acetyl-D-glucosamine 2-epimerase (Hydrolysis), EC 3.2.1.183, 5.1.3.14, 5.1.3.7
   H2O + UDP-N-acetyl-D-glucosamine <-> N-Acetyl-D-mannosamine + H+ + UDP  (cytosol)
   Genes: JX_bin_39_GM000234
2. UDP-N-acetylglucosamine 4-epimerase, EC 5.1.3.2, 5.1.3.7
   UDP-N-acetyl-D-glucosamine <-> UDP-N-acetyl-D-galactosamine  (cytosol)

Cell Wall/Membrane/Envelope Metabolism
1. UDP-N-acetylglucosamine diphosphorylase
   N-Acetyl-D-glucosamine 1-phosphate + UTP + H+ -> Diphosphate + UDP-N-acetyl-D-glucosamine  (cytosol)
   Genes: JX_bin_39_GM001077
2. UDP-N-acetylglucosamine 1-carboxyvinyltransferase
   Phosphoenolpyruvate + UDP-N-acetyl-D-glucosamine -> Phosphate + UDP-N-acetyl-3-O-(1-carboxyvinyl)-D-glucosamine  (cytosol)
   Genes: JX_bin_39_GM000178

Amino sugar and nucleotide sugar metabolism
1. UAGHD
   H+ + NADH + UDP-N-acetyl-3-O-(1-carboxyvinyl)-D-glucosamine -> NAD+ + UDP-N-acetylmuramate  (cytosol)

Glutamate metabolism
1. UDP N acetylglucosamine diphosphorylase, EC 2.7.7.23
   N-Acetyl-D-glucosamine 1-phosphate + H+ + UTP <-> Diphosphate + UDP-N-acetyl-D-galactosamine  (cytosol)
   Genes: JX_bin_39_GM001077

Secondary transporters
1. Major Facilitator(MFS) TCDB:2.A.1.14.6
   Sodium [extracellular space] + Phosphate [extracellular space] -> Sodium [cytosol] + Phosphate [cytosol]
   Genes: JX_bin_39_GM001028